A KEGG organism pathway
Organism: Acetobacter pasteurianus 386B (Prokaryotes > Bacteria > Alphaproteobacteria > Acetobacter) (part 1 of 2)
The steps and any description are KEGG's general ones. This genome's genes are matched to them by orthology.

## Reaction sequence 1
1. Cob(II)yrinate a,c diamide => Adenosyl cobyrinate a,c diamide. 2 ATP + 2 Cob(II)yrinate a,c diamide + [Reduced NADPH---hemoprotein reductase] <=> 2 Triphosphate + 2 Adenosyl cobyrinate a,c diamide + [Oxidized NADPH---hemoprotein reductase] (R12184, EC 2.5.1.17). Catalysed by cob(I)alamin adenosyltransferase: pduO (APA386B_2219); cob(I)alamin adenosyltransferase: btuR (APA386B_1108).
2. Adenosyl cobyrinate a,c diamide => Adenosyl cobyrinate hexaamide. Adenosyl cobyrinate a,c diamide + 4 L-Glutamine + 4 ATP + 4 H2O <=> Adenosyl cobyrinate hexaamide + 4 L-Glutamate + 4 Orthophosphate + 4 ADP (R05225, EC 6.3.5.10). Catalysed by adenosylcobyric acid synthase: cobQ (APA386B_1107).
3. Adenosyl cobyrinate hexaamide => Adenosyl cobinamide. ATP + Adenosyl cobyrinate hexaamide + (R)-1-Aminopropan-2-ol <=> ADP + Orthophosphate + Adenosyl cobinamide (R07302, EC 6.3.1.10). Catalysed by cobalamin biosynthesis protein CobC: cobC (APA386B_1104); adenosylcobinamide-phosphate synthase: cobD (APA386B_1105).
4. Adenosyl cobinamide => Adenosyl cobinamide phosphate. Adenosyl cobinamide + ATP <=> Adenosyl cobinamide phosphate + ADP (R05221, EC 2.7.1.156). Catalysed by adenosylcobinamide kinase / adenosylcobinamide-phosphate guanylyltransferase: cobU (APA386B_1101). Alternatively: Adenosyl cobinamide + GTP <=> Adenosyl cobinamide phosphate + GDP (R06558, EC 2.7.1.156). Catalysed by adenosylcobinamide kinase / adenosylcobinamide-phosphate guanylyltransferase: cobU.
  Alternative to steps 3-4: Adenosyl cobyrinate hexaamide => Adenosyl cobinamide phosphate. Adenosyl cobyrinate hexaamide + D-1-Aminopropan-2-ol O-phosphate + ATP <=> Adenosyl cobinamide phosphate + ADP + Orthophosphate (R06529, EC 6.3.1.10). Catalysed by cobalamin biosynthesis protein CobC: cobC; adenosylcobinamide-phosphate synthase: cobD.
5. Adenosyl cobinamide phosphate => Adenosine-GDP-cobinamide. Adenosyl cobinamide phosphate + GTP <=> Adenosine-GDP-cobinamide + Diphosphate (R05222, EC 2.7.7.62). Catalysed by adenosylcobinamide kinase / adenosylcobinamide-phosphate guanylyltransferase: cobU.
6. New starting compound: Dimethylbenzimidazole => N1-(5-Phospho-alpha-D-ribosyl)-5,6-dimethylbenzimidazole. Nicotinate D-ribonucleotide + Dimethylbenzimidazole <=> Nicotinate + N1-(5-Phospho-alpha-D-ribosyl)-5,6-dimethylbenzimidazole + H+ (R04148, EC 2.4.2.21). Catalysed by nicotinate-nucleotide--dimethylbenzimidazole phosphoribosyltransferase: cobT (APA386B_1102).
7. N1-(5-Phospho-alpha-D-ribosyl)-5,6-dimethylbenzimidazole => alpha-Ribazole. N1-(5-Phospho-alpha-D-ribosyl)-5,6-dimethylbenzimidazole + H2O <=> alpha-Ribazole + Orthophosphate (R04594, EC 3.1.3.73). Catalysed by alpha-ribazole phosphatase: gpmA (APA386B_1109), APA386B_1392.
8. Adenosine-GDP-cobinamide + alpha-Ribazole => Cobamide coenzyme. Cobamide coenzyme + GMP <=> Adenosine-GDP-cobinamide + alpha-Ribazole (R05223, EC 2.7.8.26). Catalysed by adenosylcobinamide-GDP ribazoletransferase: cobS (APA386B_1103).

## Reaction sequence 2 (genes listed for only part of it)
1. Malonyl-[acyl-carrier protein] => Malonyl-[acp] methyl ester. Reaction R09543. No gene is listed for this step.
2. Malonyl-[acp] methyl ester => 3-Ketoglutaryl-[acp] methyl ester. Malonyl-[acp] methyl ester + Malonyl-[acyl-carrier protein] <=> 3-Ketoglutaryl-[acp] methyl ester + CO2 + Acyl-carrier protein (R10115, EC 2.3.1.179). Catalysed by 3-oxoacyl-[acyl-carrier-protein] synthase II: fabF (APA386B_2693).
3. 3-Ketoglutaryl-[acp] methyl ester => 3-Hydroxyglutaryl-[acp] methyl ester. 3-Ketoglutaryl-[acp] methyl ester + NADPH + H+ <=> 3-Hydroxyglutaryl-[acp] methyl ester + NADP+ (R10116, EC 1.1.1.100). Catalysed by 3-oxoacyl-[acyl-carrier protein] reductase: fabG (APA386B_1063), fabG (APA386B_1815), fabG (APA386B_2069), fabG (APA386B_2695).
4. 3-Hydroxyglutaryl-[acp] methyl ester => Enoylglutaryl-[acp] methyl ester. 3-Hydroxyglutaryl-[acp] methyl ester <=> Enoylglutaryl-[acp] methyl ester + H2O (R10117, EC 4.2.1.59). Catalysed by 3-hydroxyacyl-[acyl-carrier-protein] dehydratase: fabZ (APA386B_2160).
5. Enoylglutaryl-[acp] methyl ester => Glutaryl-[acp] methyl ester. Enoylglutaryl-[acp] methyl ester + NADPH + H+ <=> Glutaryl-[acp] methyl ester + NADP+ (R10118, EC 1.3.1.10). Catalysed by enoyl-[acyl-carrier protein] reductase I: fabI (APA386B_2672).
6. Glutaryl-[acp] methyl ester => 3-Ketopimeloyl-[acp] methyl ester. Glutaryl-[acp] methyl ester + Malonyl-[acyl-carrier protein] <=> 3-Ketopimeloyl-[acp] methyl ester + CO2 + Acyl-carrier protein (R10119, EC 2.3.1.179). Catalysed by 3-oxoacyl-[acyl-carrier-protein] synthase II: fabF.
7. 3-Ketopimeloyl-[acp] methyl ester => 3-Hydroxypimeloyl-[acp] methyl ester. 3-Ketopimeloyl-[acp] methyl ester + NADPH + H+ <=> 3-Hydroxypimeloyl-[acp] methyl ester + NADP+ (R10120, EC 1.1.1.100). Catalysed by 3-oxoacyl-[acyl-carrier protein] reductase: fabG.
8. 3-Hydroxypimeloyl-[acp] methyl ester => Enoylpimeloyl-[acp] methyl ester. 3-Hydroxypimeloyl-[acp] methyl ester <=> Enoylpimeloyl-[acp] methyl ester + H2O (R10121, EC 4.2.1.59). Catalysed by 3-hydroxyacyl-[acyl-carrier-protein] dehydratase: fabZ.
9. Enoylpimeloyl-[acp] methyl ester => Pimeloyl-[acyl-carrier protein] methyl ester. Enoylpimeloyl-[acp] methyl ester + NADPH + H+ <=> Pimeloyl-[acyl-carrier protein] methyl ester + NADP+ (R10122, EC 1.3.1.10). Catalysed by enoyl-[acyl-carrier protein] reductase I: fabI.
10. Pimeloyl-[acyl-carrier protein] methyl ester => Pimeloyl-[acyl-carrier protein]. Pimeloyl-[acyl-carrier protein] methyl ester + H2O <=> Pimeloyl-[acyl-carrier protein] + Methanol (R09725, EC 3.1.1.85). Catalysed by pimeloyl-[acyl-carrier protein] methyl ester esterase: APA386B_2612.

## Reaction sequence 3
1. UMP <=> UDP. ATP + UMP <=> ADP + UDP (R00158, EC 2.7.4.22). Catalysed by uridylate kinase: pyrH (APA386B_2151).
2. UDP <=> UTP. ATP + UDP <=> ADP + UTP (R00156, EC 2.7.4.6). Catalysed by nucleoside-diphosphate kinase: ndk (APA386B_869).
3. UTP => CTP. ATP + UTP + Ammonia <=> ADP + Orthophosphate + CTP (R00571, EC 6.3.4.2). Catalysed by CTP synthase: pyrG (APA386B_2748). Alternatively: ATP + UTP + L-Glutamine + H2O <=> ADP + Orthophosphate + CTP + L-Glutamate (R00573, EC 6.3.4.2). Catalysed by CTP synthase: pyrG.
4. CTP <=> CDP. ATP + CDP <=> ADP + CTP (R00570, EC 2.7.4.6). Catalysed by nucleoside-diphosphate kinase: ndk.

## Reaction sequence 4
1. Pantothenate => D-4'-Phosphopantothenate. ATP + Pantothenate <=> ADP + D-4'-Phosphopantothenate (R03018, EC 2.7.1.33). Catalysed by type III pantothenate kinase: baf (APA386B_554).
2. D-4'-Phosphopantothenate => (R)-4'-Phosphopantothenoyl-L-cysteine. CTP + D-4'-Phosphopantothenate + L-Cysteine <=> CMP + Diphosphate + (R)-4'-Phosphopantothenoyl-L-cysteine (R04231, EC 6.3.2.5). Catalysed by phosphopantothenoylcysteine decarboxylase / phosphopantothenate---cysteine ligase: dfp (APA386B_71).
3. (R)-4'-Phosphopantothenoyl-L-cysteine => Pantetheine 4'-phosphate. (R)-4'-Phosphopantothenoyl-L-cysteine <=> Pantetheine 4'-phosphate + CO2 (R03269, EC 4.1.1.36). Catalysed by phosphopantothenoylcysteine decarboxylase / phosphopantothenate---cysteine ligase: dfp.
4. Pantetheine 4'-phosphate => Dephospho-CoA. ATP + Pantetheine 4'-phosphate <=> Diphosphate + Dephospho-CoA (R03035, EC 2.7.7.3). Catalysed by pantetheine-phosphate adenylyltransferase: coaD (APA386B_1233).
5. Dephospho-CoA => CoA. ATP + Dephospho-CoA <=> ADP + CoA (R00130, EC 2.7.1.24). Catalysed by dephospho-CoA kinase: coaE (APA386B_2373).

## Reaction sequence 5
1. Pimeloyl-[acyl-carrier protein] => 8-Amino-7-oxononanoate. Pimeloyl-[acyl-carrier protein] + L-Alanine <=> 8-Amino-7-oxononanoate + Acyl-carrier protein + CO2 (R10124, EC 2.3.1.47). Catalysed by 8-amino-7-oxononanoate synthase: bioF (APA386B_2611), bioF (APA386B_536).
2. New starting compound: Pimeloyl-CoA => 8-Amino-7-oxononanoate. Pimeloyl-CoA + L-Alanine <=> 8-Amino-7-oxononanoate + CoA + CO2 (R03210, EC 2.3.1.47). Catalysed by 8-amino-7-oxononanoate synthase: bioF.
3. 8-Amino-7-oxononanoate => 7,8-Diaminononanoate. S-Adenosyl-L-methionine + 8-Amino-7-oxononanoate <=> S-Adenosyl-4-methylthio-2-oxobutanoate + 7,8-Diaminononanoate (R03231, EC 2.6.1.62). Catalysed by adenosylmethionine---8-amino-7-oxononanoate aminotransferase: bioA (APA386B_2610).
4. 7,8-Diaminononanoate => Dethiobiotin. ATP + 7,8-Diaminononanoate + CO2 <=> ADP + Orthophosphate + Dethiobiotin (R03182, EC 6.3.3.3). Catalysed by dethiobiotin synthetase: APA386B_2613.
5. Dethiobiotin => Biotin. Dethiobiotin + Sulfur donor + 2 S-Adenosyl-L-methionine + 2 e- + 2 H+ <=> Biotin + 2 L-Methionine + 2 5'-Deoxyadenosine (R01078, EC 2.8.1.6). Catalysed by biotin synthase: bioB (APA386B_2679).

## Reaction sequence 6
1. GTP => (8S)-3',8-Cyclo-7,8-dihydroguanosine 5'-triphosphate. GTP + S-Adenosyl-L-methionine + Reduced acceptor <=> (8S)-3',8-Cyclo-7,8-dihydroguanosine 5'-triphosphate + 5'-Deoxyadenosine + L-Methionine + Acceptor (R09394, EC 4.1.99.22). Catalysed by GTP 3',8-cyclase: moaA (APA386B_2641).
2. (8S)-3',8-Cyclo-7,8-dihydroguanosine 5'-triphosphate => Precursor Z. (8S)-3',8-Cyclo-7,8-dihydroguanosine 5'-triphosphate + H2O <=> Precursor Z + Diphosphate (R11372, EC 4.6.1.17). Catalysed by cyclic pyranopterin monophosphate synthase: moaC (APA386B_2739).
3. Precursor Z => Molybdopterin. Precursor Z + 2 Thiocarboxy-[sulfur-carrier protein] <=> Molybdopterin + 2 Sulfur-carrier protein (R09395, EC 2.8.1.12). Catalysed by molybdopterin synthase catalytic subunit: moaE (APA386B_2609).
4. Molybdopterin => Adenylated molybdopterin. ATP + Molybdopterin <=> Diphosphate + Adenylated molybdopterin (R09726, EC 2.7.7.75). Catalysed by molybdopterin adenylyltransferase: moaB (APA386B_757).
5. Adenylated molybdopterin => Molybdoenzyme molybdenum cofactor. Adenylated molybdopterin + Molybdate <=> Molybdoenzyme molybdenum cofactor + AMP + H2O (R09735, EC 2.10.1.1). Catalysed by molybdopterin molybdotransferase: moeA (APA386B_2615), moeA (APA386B_348).

## Reaction sequence 7
1. IMP => N6-(1,2-Dicarboxyethyl)-AMP. GTP + IMP + L-Aspartate <=> GDP + Orthophosphate + N6-(1,2-Dicarboxyethyl)-AMP (R01135, EC 6.3.4.4). Catalysed by adenylosuccinate synthase: purA (APA386B_1801).
2. N6-(1,2-Dicarboxyethyl)-AMP => AMP. N6-(1,2-Dicarboxyethyl)-AMP <=> Fumarate + AMP (R01083, EC 4.3.2.2). Catalysed by adenylosuccinate lyase: purB (APA386B_2728).
3. AMP => ADP. ATP + AMP <=> 2 ADP (R00127, EC 2.7.4.3). Catalysed by adenylate kinase: adk (APA386B_2462).
4. ADP => ATP. ATP + NDP <=> ADP + Nucleoside triphosphate (R00331, EC 2.7.4.6). Catalysed by nucleoside-diphosphate kinase: ndk.

## Reaction sequence 8
1. Octanoyl-[acp] => [Lipoyl-carrier protein E2]-N6-octanoyl-L-lysine. Octanoyl-[acp] + Lipoyl-carrier protein E2 <=> [Lipoyl-carrier protein E2]-N6-octanoyl-L-lysine + Acyl-carrier protein (R12427, EC 2.3.1.181). Catalysed by lipoyl(octanoyl) transferase: lipB (APA386B_2636).
2. [Lipoyl-carrier protein E2]-N6-octanoyl-L-lysine => Enzyme N6-(dihydrolipoyl)lysine. [Lipoyl-carrier protein E2]-N6-octanoyl-L-lysine + [Fe-S] cluster scaffold protein carrying a [4Fe-4S]2+ cluster + 2 S-Adenosyl-L-methionine + 2 Reduced [2Fe-2S] ferredoxin + 8 H+ <=> Enzyme N6-(dihydrolipoyl)lysine + [Fe-S] cluster scaffold protein + 2 Hydrogen sulfide + 4 Fe2+ + 2 L-Methionine + 2 5'-Deoxyadenosine + 2 Oxidized [2Fe-2S] ferredoxin (R12423, EC 2.8.1.8). Catalysed by lipoyl synthase: lipA (APA386B_2734).
3. From the substrate of step 1: Octanoyl-[acp] => [Glycine cleavage system H]-N6-octanoyl-L-lysine. Octanoyl-[acp] + Glycine cleavage system H <=> [Glycine cleavage system H]-N6-octanoyl-L-lysine + Acyl-carrier protein (R12428, EC 2.3.1.181). Catalysed by lipoyl(octanoyl) transferase: lipB.
4. [Glycine cleavage system H]-N6-octanoyl-L-lysine => Dihydrolipoylprotein. [Glycine cleavage system H]-N6-octanoyl-L-lysine + [Fe-S] cluster scaffold protein carrying a [4Fe-4S]2+ cluster + 2 S-Adenosyl-L-methionine + 2 Reduced [2Fe-2S] ferredoxin + 8 H+ <=> Dihydrolipoylprotein + [Fe-S] cluster scaffold protein + 2 Hydrogen sulfide + 4 Fe2+ + 2 L-Methionine + 2 5'-Deoxyadenosine + 2 Oxidized [2Fe-2S] ferredoxin (R12424, EC 2.8.1.8). Catalysed by lipoyl synthase: lipA.

## Reaction sequence 9
1. L-Glutamate => gamma-L-Glutamyl-L-cysteine. ATP + L-Glutamate + L-Cysteine <=> ADP + Orthophosphate + gamma-L-Glutamyl-L-cysteine (R00894, EC 6.3.2.2). Catalysed by glutamate---cysteine ligase: gsh1 (APA386B_655).
2. gamma-L-Glutamyl-L-cysteine => Glutathione. ATP + gamma-L-Glutamyl-L-cysteine + Glycine <=> ADP + Orthophosphate + Glutathione (R00497, EC 6.3.2.3). Catalysed by glutathione synthase: gshB (APA386B_614).

## Reaction sequence 10 (genes listed for only part of it)
1. Uroporphyrinogen III => Precorrin 2. 2 S-Adenosyl-L-methionine + Uroporphyrinogen III <=> 2 S-Adenosyl-L-homocysteine + Precorrin 2 (R03194, EC 2.1.1.107). Catalysed by uroporphyrin-III C-methyltransferase / precorrin-2 dehydrogenase / sirohydrochlorin ferrochelatase: cysG (APA386B_1054).
2. Precorrin 2 => Sirohydrochlorin. Precorrin 2 + NAD+ <=> Sirohydrochlorin + NADH + H+ (R03947, EC 1.3.1.76). Catalysed by uroporphyrin-III C-methyltransferase / precorrin-2 dehydrogenase / sirohydrochlorin ferrochelatase: cysG.
3. Sirohydrochlorin => Cobalt-sirohydrochlorin. Reaction R05807. No gene is listed for this step.
4. Cobalt-sirohydrochlorin => Cobalt-factor III. Cobalt-sirohydrochlorin + S-Adenosyl-L-methionine <=> Cobalt-factor III + S-Adenosyl-L-homocysteine (R05808, EC 2.1.1.151). Catalysed by precorrin-2/cobalt-factor-2 C20-methyltransferase: cobI (APA386B_316).
5. Cobalt-factor III => Cobalt-precorrin 4. S-Adenosyl-L-methionine + Cobalt-factor III + Reduced acceptor <=> S-Adenosyl-L-homocysteine + Cobalt-precorrin 4 + Acceptor (R11580, EC 2.1.1.272). Catalysed by precorrin-3B C17-methyltransferase / cobalt-factor III methyltransferase: cobJ (APA386B_315).
6. Cobalt-precorrin 4 => Cobalt-precorrin 5A. Cobalt-precorrin 4 + S-Adenosyl-L-methionine <=> Cobalt-precorrin 5A + S-Adenosyl-L-homocysteine (R05810, EC 2.1.1.271). Catalysed by precorrin-4/cobalt-precorrin-4 C11-methyltransferase: cobM (APA386B_310).
7. Cobalt-precorrin 5A => Cobalt-precorrin 5B. Cobalt-precorrin 5A + H2O <=> Cobalt-precorrin 5B + Acetaldehyde (R07772, EC 3.7.1.12). Catalysed by cobalt-precorrin 5A hydrolase: cbiG (APA386B_311).
8. Cobalt-precorrin 5B => Cobalt-precorrin 6. Cobalt-precorrin 5B + S-Adenosyl-L-methionine <=> Cobalt-precorrin 6 + S-Adenosyl-L-homocysteine (R07773, EC 2.1.1.195). Catalysed by cobalt-precorrin-5B (C1)-methyltransferase: cbiD (APA386B_309).
9. Cobalt-precorrin 6 => Cobalt-dihydro-precorrin 6. Cobalt-precorrin 6 + NADH + H+ <=> Cobalt-dihydro-precorrin 6 + NAD+ (R05812, EC 1.3.1.106). Catalysed by precorrin-6A/cobalt-precorrin-6A reductase: cobK (APA386B_314).
10. Cobalt-dihydro-precorrin 6 => Cobalt-precorrin 7. Cobalt-dihydro-precorrin 6 + S-Adenosyl-L-methionine <=> Cobalt-precorrin 7 + S-Adenosyl-L-homocysteine + CO2 (R07774, EC 2.1.1.196). Catalysed by precorrin-6B C5,15-methyltransferase / cobalt-precorrin-6B C5,C15-methyltransferase: cobL (APA386B_312).
11. Cobalt-precorrin 7 => Cobalt-precorrin 8. Cobalt-precorrin 7 + S-Adenosyl-L-methionine <=> Cobalt-precorrin 8 + S-Adenosyl-L-homocysteine (R07775, EC 2.1.1.289). Catalysed by precorrin-6B C5,15-methyltransferase / cobalt-precorrin-6B C5,C15-methyltransferase: cobL.
12. Cobalt-precorrin 8 <=> Cobyrinate (R05814, EC 5.4.99.60). Catalysed by precorrin-8X/cobalt-precorrin-8 methylmutase: cobH (APA386B_317).
13. Cobyrinate => Cob(II)yrinate a,c diamide. Cobyrinate + 2 L-Glutamine + 2 ATP + 2 H2O <=> Cob(II)yrinate a,c diamide + 2 L-Glutamate + 2 ADP + 2 Orthophosphate (R05815, EC 6.3.5.11). Catalysed by cobyrinic acid a,c-diamide synthase: cobB (APA386B_1110).

## Reaction sequence 11 (genes listed for only part of it)
1. Uroporphyrinogen III => Precorrin 2. Reaction R03194 (cysG), as in step 1 of reaction sequence 10.
2. Precorrin 2 => Precorrin 3A. S-Adenosyl-L-methionine + Precorrin 2 <=> S-Adenosyl-L-homocysteine + Precorrin 3A + H+ (R03948, EC 2.1.1.130). Catalysed by precorrin-2/cobalt-factor-2 C20-methyltransferase: cobI.
3. Precorrin 3A => Precorrin 3B. Precorrin 3A + Oxygen + NADH + H+ <=> Precorrin 3B + NAD+ + H2O (R05217, EC 1.14.13.83). Catalysed by precorrin-3B synthase: CobG (APA386B_318).
4. Precorrin 3B => Precorrin 4. S-Adenosyl-L-methionine + Precorrin 3B <=> S-Adenosyl-L-homocysteine + Precorrin 4 (R05180, EC 2.1.1.131). Catalysed by precorrin-3B C17-methyltransferase / cobalt-factor III methyltransferase: cobJ.
5. Precorrin 4 => Precorrin 5. S-Adenosyl-L-methionine + Precorrin 4 <=> S-Adenosyl-L-homocysteine + Precorrin 5 (R05181, EC 2.1.1.133). Catalysed by precorrin-4/cobalt-precorrin-4 C11-methyltransferase: cobM.
6. Precorrin 5 => Precorrin 6X. Reaction R05219. No gene is listed for this step.
7. Precorrin 6X => Precorrin 6Y. Precorrin 6Y + NADP+ <=> Precorrin 6X + NADPH + H+ (R05150, EC 1.3.1.54). Catalysed by precorrin-6A/cobalt-precorrin-6A reductase: cobK.
8. Precorrin 6Y => Precorrin 8X. 2 S-Adenosyl-L-methionine + Precorrin 6Y <=> 2 S-Adenosyl-L-homocysteine + Precorrin 8X + CO2 (R05149, EC 2.1.1.132). Catalysed by precorrin-6B C5,15-methyltransferase / cobalt-precorrin-6B C5,C15-methyltransferase: cobL.
9. Precorrin 8X <=> Hydrogenobyrinate (R05177, EC 5.4.99.61). Catalysed by precorrin-8X/cobalt-precorrin-8 methylmutase: cobH.
10. Hydrogenobyrinate => Hydrogenobyrinate a,c diamide. Hydrogenobyrinate + 2 L-Glutamine + 2 ATP + 2 H2O <=> Hydrogenobyrinate a,c diamide + 2 Orthophosphate + 2 L-Glutamate + 2 ADP (R05224, EC 6.3.5.9). Catalysed by cobyrinic acid a,c-diamide synthase: cobB.
11. Hydrogenobyrinate a,c diamide => Cob(II)yrinate a,c diamide. Hydrogenobyrinate a,c diamide + Cobalt ion + ATP + H2O <=> Cob(II)yrinate a,c diamide + Orthophosphate + ADP + H+ (R05227, EC 6.6.1.2). Catalysed by cobaltochelatase CobN: cobN (APA386B_1111); cobaltochelatase CobS: cobS (APA386B_2632); cobaltochelatase CobT: cobT (APA386B_2631).

## Reaction sequence 12 (genes listed for only part of it)
1. L-Glutamate => L-Glutamyl-tRNA(Glu). tRNA(Glu) + L-Glutamate + ATP <=> L-Glutamyl-tRNA(Glu) + Diphosphate + AMP (R05578, EC 6.1.1.17). Catalysed by glutamyl-tRNA synthetase: gltX (APA386B_2266), gltX (APA386B_824).
2. L-Glutamyl-tRNA(Glu) => (S)-4-Amino-5-oxopentanoate. Reaction R04109. No gene is listed for this step.
3. (S)-4-Amino-5-oxopentanoate => 5-Aminolevulinate. Reaction R02272. No gene is listed for this step.
4. 5-Aminolevulinate => Porphobilinogen. 2 5-Aminolevulinate <=> Porphobilinogen + 2 H2O (R00036, EC 4.2.1.24). Catalysed by porphobilinogen synthase: hemB (APA386B_848).
5. Porphobilinogen => Hydroxymethylbilane. 4 Porphobilinogen + H2O <=> Hydroxymethylbilane + 4 Ammonia (R00084, EC 2.5.1.61). Catalysed by hydroxymethylbilane synthase: hemC (APA386B_2302).
6. Hydroxymethylbilane => Uroporphyrinogen III. Hydroxymethylbilane <=> Uroporphyrinogen III + H2O (R03165, EC 4.2.1.75). Catalysed by uroporphyrinogen-III synthase: hemD (APA386B_2303).
7. Uroporphyrinogen III => Coproporphyrinogen III. Uroporphyrinogen III <=> Coproporphyrinogen III + 4 CO2 (R03197, EC 4.1.1.37). Catalysed by uroporphyrinogen decarboxylase: hemE (APA386B_1483).
8. Coproporphyrinogen III => Protoporphyrinogen IX. Coproporphyrinogen III + Oxygen <=> Protoporphyrinogen IX + 2 CO2 + 2 H2O (R03220, EC 1.3.3.3). Catalysed by coproporphyrinogen III oxidase: hemF (APA386B_2311). Alternatively: Coproporphyrinogen III + 2 S-Adenosyl-L-methionine <=> Protoporphyrinogen IX + 2 CO2 + 2 L-Methionine + 2 5'-Deoxyadenosine (R06895, EC 1.3.98.3). Catalysed by oxygen-independent coproporphyrinogen III oxidase: hemN (APA386B_1370).
9. Protoporphyrinogen IX => Protoporphyrin. Protoporphyrinogen IX + 3 Acceptor <=> Protoporphyrin + 3 Reduced acceptor (R12605, EC 1.3.99.-). Catalysed by protoporphyrinogen IX oxidase: APA386B_1481.
10. Protoporphyrin => Heme. Protoporphyrin + Fe2+ <=> Heme + 2 H+ (R00310, EC 4.98.1.1). Catalysed by protoporphyrin/coproporphyrin ferrochelatase: hemH (APA386B_1354).

## Reaction sequence 13
1. GTP => 2,5-Diamino-6-(5-phospho-D-ribosylamino)pyrimidin-4(3H)-one. GTP + 4 H2O <=> Formate + 2,5-Diamino-6-(5-phospho-D-ribosylamino)pyrimidin-4(3H)-one + 2 Orthophosphate (R00425, EC 3.5.4.25). Catalysed by 3,4-dihydroxy 2-butanone 4-phosphate synthase / GTP cyclohydrolase II: APA386B_771.

Name of this pathway: Biosynthesis of cofactors - Acetobacter pasteurianus 386B
KEGG pathway apk01240
Class: Pathway map
